EMBL GEMs Polyangium brachysporum DSM 7029: Aromatic Acid Breakdown
Organism: Polyangium brachysporum DSM 7029
3 reactions and 2 genes.
The model file names no subsystems; reactions are grouped by the subsystem or pathway that their identifiers have in BiGG, VMH, KEGG or MetaCyc, so a group may be only a fragment of its pathway.

- H+ [periplasm] + 3 Hydroxyphenylacetic acid [periplasm] => H+ [cytosol] + 3 Hydroxyphenylacetic acid [cytosol]. HPA permease, encoded by WP_047196738.1.
- H+ + Nicotinamide adenine dinucleotide - reduced + O2 + 3 Hydroxyphenylacetic acid => H2O + Nicotinamide adenine dinucleotide + 3-4-Dihydroxyphenylacetate in the cytosol. HPA monooxygenase (EC 1.14.14.9), no gene assigned.
- Phenylacetic acid [extracellular space] <=> Phenylacetic acid [periplasm]. Phenylacetic acid transport via outer membrane porin, encoded by WP_047195692.1.

Genes: WP_047196738.1, WP_047195692.1